Lactobacillus_SEED_model (zimmmermann-kogadeeva-group/GEMsembler): Carbon fixation in photosynthetic organisms
Organism: Lactiplantibacillus plantarum WCFS1
4 reactions and 9 genes.
The model file names no subsystems; reactions are grouped by the subsystem or pathway that their identifiers have in BiGG, VMH, KEGG or MetaCyc, so a group may be only a fragment of its pathway.

1. Sedoheptulose 1,7-bisphosphate D-glyceraldehyde-3-phosphate-lyase (rxn01334_c0), EC 4.1.2.-, 4.1.2.13
   Sedoheptulose 1,7-bisphosphate ⇌ Glycerone-phosphate + D-Erythrose4-phosphate  (cytosol_0)
   Genes: lp_0330

2. D Fructose 6 phosphate D glyceraldehyde 3 phosphate glycolaldehyde transferase (rxn00785_c0), EC 2.2.1.1
   D-fructose-6-phosphate + Glyceraldehyde3-phosphate ⇌ D-Xylulose5-phosphate + D-Erythrose4-phosphate  (cytosol_0)
   Genes: (lp_3538 or lp_1083 or lp_3135) or lp_0491 or lp_0489

3. Sedoheptulose 1,7-bisphosphate 1-phosphohydrolase (rxn01345_c0), EC 3.1.3.11, 3.1.3.37
   H2O + Sedoheptulose 1,7-bisphosphate → Phosphate + Sedoheptulose7-phosphate  (cytosol_0)
   Genes: lp_2563

4. D fructose 6 phosphate D erythrose 4 phosphate lyase adding phosphate acetyl phosphate forming (rxn00548_c0), EC 4.1.2.22
   Phosphate + D-fructose-6-phosphate → H2O + Acetylphosphate + D-Erythrose4-phosphate  (cytosol_0)
   Genes: lp_2659 or lp_3551

Genes: lp_0330, lp_2563, lp_2659, lp_3551, lp_3538, lp_1083, lp_3135, lp_0491, lp_0489